Path2Models BMID000000141919: Reactions with no subsystem (part 6 of 6)
Organism: Ralstonia pickettii (strain 12J)
836 reactions and 683 genes.

694. MNXR36980_i, EC 5.4.99.16
   alpha,alpha-trehalose <-> beta-maltose  (intracellular)
   Genes: MetaCyc_GH94_3996_MONOMER

695. MNXR39730_i, EC 2.4.1.25
   beta-D-glucose + alpha-maltotetraose <-> alpha-maltotriose + beta-maltose  (intracellular)
   Genes: MetaCyc_GH94_3992_MONOMER

696. MNXR39737_i, EC 2.4.1.1
   alpha-maltotriose + alpha-D-glucose 1-phosphate(2-) <-> alpha-maltotetraose + phosphate  (intracellular)
   Genes: MetaCyc_GH94_260_MONOMER

697. MNXR63884_i, EC 3.2.1.33
   H2O + limit dextrin <-> alpha-maltotetraose + a debranched limit dextrin  (intracellular)
   Genes: MetaCyc_GH94_3994_MONOMER

698. MNXR19762_i, EC 3.2.1.33
   beta-D-glucose + a debranched limit dextrin <-> a limit dextrin with short branches + H2O  (intracellular)

699. MNXR63669_i, EC 2.4.1.25
   limit dextrin <-> a limit dextrin with short branches  (intracellular)
   Genes: MetaCyc_GH94_3992_MONOMER

700. MNXR37839_i, EC 2.4.1.1
   alpha-D-glucose 1-phosphate(2-) <-> a debranched limit dextrin + phosphate  (intracellular)
   Genes: MetaCyc_GH94_260_MONOMER

701. MNXR37145_i, EC 2.4.1.1
   alpha-maltotetraose + alpha-D-glucose 1-phosphate(2-) <-> glycogen + phosphate  (intracellular)
   Genes: MetaCyc_GH94_260_MONOMER

702. MNXR61973_i, EC 2.4.1.1
   limit dextrin + alpha-D-glucose 1-phosphate(2-) <-> glycogen + phosphate  (intracellular)
   Genes: MetaCyc_GH94_260_MONOMER

703. MNXR62592_i, EC 2.4.1.25
   alpha-maltotriose + glucan <-> D-glucopyranose + glucan  (intracellular)
   Genes: MetaCyc_GH94_3992_MONOMER

704. MNXR14470_i, EC 3.2.1.-, 3.2.1.20, 3.2.1.3
   H2O + nigerose <-> 2 alpha-D-glucose  (intracellular)
   Genes: MetaCyc_GH94_957_MONOMER

705. MNXR61972_i, EC 2.4.1.21
   ADP + alpha-D-glucose <-> ADP-D-glucose + alpha-D-glucose  (intracellular)
   Genes: MetaCyc_GH94_3998_MONOMER

706. MNXR61734_i, EC 3.2.1.1, 3.2.1.98
   H2O + alpha-D-glucose <-> alpha-maltohexaose + alpha-D-glucose  (intracellular)
   Genes: MetaCyc_GH94_3997_MONOMER

707. MNXR61869_i, EC 3.2.1.1
   H2O + alpha-D-glucose <-> alpha-maltopentaose + alpha-D-glucose  (intracellular)
   Genes: MetaCyc_GH94_3997_MONOMER

708. alpha,alpha-trehalose:phosphate alpha-D-glucosyltransferase (MNXR33869_i), EC 2.4.1.231
   alpha,alpha-trehalose + phosphate <-> alpha-D-glucose 1-phosphate(2-) + alpha-D-glucose  (intracellular)
   Genes: MetaCyc_GH94_3996_MONOMER

709. MNXR63885_i, EC 2.4.1.1
   phosphate + alpha-D-glucose <-> alpha-D-glucose 1-phosphate(2-) + alpha-D-glucose  (intracellular)
   Genes: MetaCyc_GH94_260_MONOMER

710. MNXR22483_i, EC 2.4.1.25
   a long-linear glucan + alpha-D-glucose <-> a short glucan  (intracellular)
   Genes: MetaCyc_GH94_3992_MONOMER

711. MNXR22480_i, EC 3.2.1.1
   H2O + a long-linear glucan <-> a short glucan  (intracellular)
   Genes: MetaCyc_GH94_3997_MONOMER

712. MNXR37560_i, EC 2.4.1.1
   a linear malto-oligosaccharide + phosphate <-> a linear malto-oligosaccharide + alpha-D-glucose 1-phosphate(2-)  (intracellular)
   Genes: MetaCyc_GH94_260_MONOMER

713. MNXR37629_i, EC 2.4.1.1
   a long-linear glucan + phosphate <-> a long-linear glucan + alpha-D-glucose 1-phosphate(2-)  (intracellular)
   Genes: MetaCyc_GH94_260_MONOMER

714. MNXR37313_i
   beta-D-glucose 1-phosphate(2-) <-> alpha-D-glucose 1-phosphate(2-)  (intracellular)

715. MNXR21031_i
   (5-hydroxyindol-3-yl)acetaldehyde + L-cysteine zwitterion <-> 5-hydroxyindole thiazolidine carboxylate + H2O  (intracellular)

716. MNXR23192_i
   H(+) + HSO(3)(-) <-> HSO(3)(-)  (intracellular)

717. MNXR57496_i, EC 1.11.1.11
   H(+) + ascorbate + L-dehydroascorbate <-> 2 Ascorbate radical  (intracellular)

718. MNXR56782_i, EC 1.11.1.11
   2 H2O + 2 Ascorbate radical <-> 2 H(+) + 2 ascorbate + hydrogen peroxide  (intracellular)

719. MNXR22154_i, EC 1.11.1.11
   H(+) + 2 ascorbate + hydrogen peroxide <-> ascorbate + 2 H2O + L-dehydroascorbate  (intracellular)

720. citrate hydroxymutase (MNXR30608_i), EC 4.2.1.3
   isocitrate(3-) <-> citrate  (intracellular)
   Genes: Rpic_2158 or Rpic_3859 or Rpic_4479 or Rpic_4553

721. 3-isopropylmalate dehydratase (MNXR6217_i), EC 4.2.1.33
   (2S)-2-isopropylmalate(2-) <-> (2R,3S)-3-isopropylmalate(2-)  (intracellular)
   Genes: Rpic_1381 or Rpic_2145 or Rpic_1382 or Rpic_2144 or MetaCyc_GH94_1399_MONOMER or MetaCyc_GH94_1400_MONOMER or MetaCyc_GH94_2174_MONOMER or MetaCyc_GH94_2175_MONOMER

722. MNXR63743_i
   L-5-benzyl-hydantoin <-> D-5-benzyl-hydantoin  (intracellular)
   Genes: MetaCyc_GH94_4079_MONOMER or MetaCyc_GH94_4081_MONOMER or MetaCyc_GH94_1902_MONOMER

723. MNXR49336_i, EC 5.2.1.8
   peptidylproline (ω = 180) <-> peptidylproline (ω = 0)  (intracellular)
   Genes: MetaCyc_GH94_734_MONOMER or MetaCyc_GH94_1003_MONOMER or MetaCyc_GH94_1017_MONOMER or MetaCyc_GH94_1018_MONOMER or MetaCyc_GH94_1478_MONOMER or MetaCyc_GH94_1884_MONOMER or MetaCyc_GH94_2552_MONOMER or MetaCyc_GH94_2750_MONOMER or MetaCyc_GH94_2014_MONOMER

724. MNXR24190_i, EC 6.5.1.-
   a 3' half-tRNA molecule with a hydroxyl on its 5' end <-> a ligated tRNA  (intracellular)
   Genes: MetaCyc_GH94_1338_MONOMER or MetaCyc_GH94_1747_MONOMER

725. MNXR61645_i, EC 3.1.21.1
   double-stranded DNA <-> a 5' phosphodinucleotide + a 5'-phosphooligonucleotide  (intracellular)
   Genes: MetaCyc_GH94_1578_MONOMER

726. MNXR61880_i, EC 2.3.2.8
   protein polypeptide chain + Arg-tRNA(Arg) <-> tRNA(Arg) + a [protein]-L-arginine  (intracellular)
   Genes: MetaCyc_GH94_1955_MONOMER

727. MNXR20038_i, EC 5.3.4.1
   a protein with correct disulfide bonds <-> a protein with incorrect disulfide bonds  (intracellular)
   Genes: MetaCyc_GH94_4673_MONOMER

728. L-Leucyl-tRNA:protein leucyltransferase (MNXR59540_i), EC 2.3.2.6
   Leu-tRNA(Leu) + protein polypeptide chain <-> L-leucyl-protein + polynucleotide  (intracellular)
   Genes: MetaCyc_GH94_1954_MONOMER

729. MNXR63853_i
   polynucleotide <-> tRNA containing 5,6-dihydrouridine  (intracellular)
   Genes: MetaCyc_GH94_1191_MONOMER

730. MNXR61873_i, EC 3.1.1.29
   H2O + N-substituted aminoacyl-tRNA <-> an N-substituted amino acid + polynucleotide  (intracellular)
   Genes: MetaCyc_GH94_247_MONOMER

731. MNXR56429_i, EC 3.1.3.3
   H(+) + serine zwitterion + phosphate <-> H(+) + O-phosphonatooxyserine(2-) + H2O  (intracellular)
   Genes: MetaCyc_GH94_1928_MONOMER

732. D-glycero-beta-D-manno-heptose-7-phosphate aldose-ketose-isomerase (MNXR19002_i), EC 5.3.1.28
   sedoheptulose 7-phosphate(2-) <-> D-glycero-D-manno-heptose 7-phosphate  (intracellular)

733. MNXR58824_i, EC 2.7.1.167
   H(+) + D-glycero-beta-D-manno-heptose 1,7-bisphosphate + ADP <-> D-glycero-D-manno-heptose 7-phosphate + ATP  (intracellular)
   Genes: MetaCyc_GH94_789_MONOMER

734. MNXR20312_i
   a protein with oxidized disulfide bonds <-> a protein with reduced sulfide groups  (intracellular)
   Genes: MetaCyc_GH94_4085_MONOMER or MetaCyc_GH94_122_MONOMER or MetaCyc_GH94_134_MONOMER or MetaCyc_GH94_728_MONOMER or MetaCyc_GH94_1344_MONOMER

735. N-(6-aminohexanoyl)-6-aminohexanoate amidohydrolase (MNXR587_i), EC 3.5.1.46
   H2O + N-(6-aminohexanoyl)-6-aminohexanoic acid zwitterion <-> 2 6-aminohexanoic acid zwitterion  (intracellular)
   Genes: MetaCyc_GH94_1459_MONOMER

736. MNXR62919_i, EC 3.1.3.27
   H2O + phosphatidylglycerophosphate (1-octadecenoyl(9Z), 2-palmitoyl) <-> phosphate + 1-18:1-2-16:0-phosphatidylglycerol  (intracellular)
   Genes: MetaCyc_GH94_3054_MONOMER

737. MNXR24194_i, EC 5.99.1.-
   a DNA segment <-> a DNA segment in reverse orientation  (intracellular)
   Genes: MetaCyc_GH94_1190_MONOMER

738. MNXR61951_i, EC 2.4.1.-
   H(+) + dTDP + alpha-D-FucNAc4-(1->4)-beta-D-ManNAcA-(1->4)-D-GlcNAc-undecaprenyl diphosphate <-> beta-D-ManNAcA-(1->4)-alpha-D-GlcNAc-1-diphospho-ditrans,octacis-undecaprenol + dTDP-4-acetamido-4,6-dideoxy-D-galactose  (intracellular)

739. MNXR63326_i
   H2O + 1D-myo-inositol (2) monophosphate <-> myo-inositol + phosphate  (intracellular)

740. MNXR37344_i, EC 3.1.3.25
   H2O + myo-inositol monophosphate <-> myo-inositol + phosphate  (intracellular)
   Genes: MetaCyc_GH94_1013_MONOMER

741. MNXR58022_i, EC 3.1.3.25
   H2O + 1D-myo-inositol 6-phosphate(2-) <-> myo-inositol + phosphate  (intracellular)

742. MNXR62244_i, EC 3.1.3.25
   myo-inositol + phosphate <-> 1D-myo-inositol (5)-monophosphate + H2O  (intracellular)

743. MNXR63182_i, EC 3.1.2.4
   H2O + 3-hydroxy-isobutyryl-CoA <-> H(+) + CoA + 3-hydroxy-2-isobutyrate  (intracellular)
   Genes: MetaCyc_GH94_1149_MONOMER

744. MNXR49662_i, EC 3.2.1.4
   cellodextrin <-> cellulose + H2O  (intracellular)
   Genes: MetaCyc_GH94_957_MONOMER

745. MNXR24122_i, EC 3.2.2.28
   DNA containing a base with lesion + H2O <-> base with lesion + a DNA containing abasic site  (intracellular)
   Genes: MetaCyc_GH94_862_MONOMER

746. MNXR20028_i, EC 4.2.99.18
   a 3'-terminal unsaturated sugar + a 5'-phosphopolynucleotide <-> a DNA containing abasic site  (intracellular)
   Genes: MetaCyc_GH94_41_MONOMER or MetaCyc_GH94_877_MONOMER

747. MNXR19906_i, EC 3.4.21.88
   cleaved repressor LexA <-> repressor LexA  (intracellular)
   Genes: MetaCyc_GH94_1197_MONOMER

748. MNXR24217_i, EC 3.2.1.-
   a peptidoglycan polymer <-> a peptidoglycan polymer with GlcNAc end + a peptidoglycan polymer with 1,6-anhydromuropeptide end  (intracellular)
   Genes: MetaCyc_GH94_793_MONOMER

749. RXN-14006
   S-methyl-5-thio-D-ribulose 1-phosphate(2-) <-> 1-methylthio-xylulose 5-phosphate: C6H11O7PS  (intracellular)

750. MNXR24324_i, EC 3.1.13.1
   AMP + RNase II substrate with no poly-A tail <-> RNase II poly-A substrate mRNA  (intracellular)
   Genes: MetaCyc_GH94_3062_MONOMER or MetaCyc_GH94_1090_MONOMER

751. MNXR24216_i, EC 3.2.2.20
   3-methyladenine + a DNA containing a purinic site <-> a DNA with alkylated adenine + H2O  (intracellular)
   Genes: MetaCyc_GH94_4611_MONOMER

752. MNXR22478_i, EC 3.2.1.1
   starch + H2O <-> a large-branched glucan  (intracellular)
   Genes: MetaCyc_GH94_3997_MONOMER

753. MNXR22400_i
   cyclic- 3,4-O-oxalyl-L-threonate <-> cyclic-2,3-O-oxalyl-L-threonate  (intracellular)

754. MNXR22398_i
   2,3-diketogulonate <-> 2-carboxy-L-xylonolactone  (intracellular)

755. MNXR22399_i
   H2O + 2-carboxy-L-xylonolactone <-> H(+) + 2-carboxy-L-threo-pentonate  (intracellular)

756. RXN-14026
   CMP + H2O <-> cytidine + phosphate  (intracellular)
   Genes: MetaCyc_GH94_3508_MONOMER or MetaCyc_GH94_3617_MONOMER or MetaCyc_GH94_1065_MONOMER

757. MNXR20792_i
   (S)-4,5-dihydroxypentane-2,3-dione <-> (2S,4S)-2-methyl-2,4-dihydroxydihydrofuran-3-one  (intracellular)

758. MNXR20794_i
   H2O + (2S,4S)-2-methyl-2,4-dihydroxydihydrofuran-3-one <-> (2S,4S)-2-methyl-2,3,3,4-tetrahydroxytetrahydrofuran  (intracellular)

759. MNXR56106_i
   H(+) + picolinate + H2O <-> 2-aminomuconic 6-semialdehyde  (intracellular)

760. MNXR63002_i
   2-Hydroxy-2,4-pentadienoate <-> (3Z)-2-oxopent-3-enoate  (intracellular)

761. MNXR11325_i, EC 2.7.8.26
   H(+) + GMP(3-) + adenosylcobalamin 5'-phosphate <-> adenosylcobinamide-GDP + alpha-ribazole 5'-phosphate(2-)  (intracellular)
   Genes: MetaCyc_GH94_2699_MONOMER

762. MNXR24096_i, EC 1.14.13.105
   H(+) + 3-isopropenyl-6-oxoheptanoate <-> 7-hydroxy-4-isopropenyl-7-methyloxepan-2-one  (intracellular)

763. MNXR9339_i, EC 3.1.3.73
   H2O + adenosylcobalamin 5'-phosphate <-> adenosylcobalamin + phosphate  (intracellular)
   Genes: MetaCyc_GH94_2698_MONOMER

764. MNXR62124_i
   (S)-4,5-dihydroxypentane-2,3-dione <-> (2R,4S)-2-methyl-2,4-dihydroxydihydrofuran-3-one  (intracellular)

765. MNXR62125_i
   H2O + (2R,4S)-2-methyl-2,4-dihydroxydihydrofuran-3-one <-> (2R,4S)-2-methyltetrahydrofuran-2,3,3,4-tetrol  (intracellular)

766. MNXR63890_i, EC 3.2.1.52
   N-acetyl-beta-D-glucosamine + 1,6-anhydro-N-acetyl-beta-muramate <-> N-acetyl-β-D-glucosamine(anhydrous)-N-acetylmuramate + H2O  (intracellular)
   Genes: MetaCyc_GH94_939_MONOMER

767. MNXR24228_i, EC 3.5.1.28
   GlcNAc-1,6-anhMurNAc-L-Ala-γ-D-Glu-DAP-D-Ala + H2O <-> N-acetyl-β-D-glucosamine(anhydrous)-N-acetylmuramate + L-alanyl-gamma-D-glutamyl-meso-diaminopimelate-D-alanine  (intracellular)
   Genes: MetaCyc_GH94_3090_MONOMER or MetaCyc_GH94_2854_MONOMER

768. MNXR26737_i, EC 3.4.17.13
   H2O + L-alanyl-gamma-D-glutamyl-meso-diaminopimelate-D-alanine <-> L-alanyl-gamma-D-glutamyl-meso-diaminopimelate + D-alanine zwitterion  (intracellular)
   Genes: MetaCyc_GH94_1350_MONOMER

769. MNXR19855_i, EC 3.4.17.13
   D-alanine zwitterion + N-Acetyl-D-glucosaminyl-N-acetylmuramoyl-L-Ala-D-glutamyl-6-carboxy-L-lysine <-> N-Acetyl-D-glucosaminyl-N-acetylmuramoyl-L-Ala-D-glutamyl-6-carboxy-L-lysyl-D-alanine + H2O  (intracellular)
   Genes: MetaCyc_GH94_1350_MONOMER

770. MNXR21182_i
   4 H2O + 2 a peptidoglycan dimer (mycobacteria) <-> H(+) + a peptidoglycan with D,D cross-links (mycobacteria) + 4 D-alanine zwitterion + ω, mono-trans,octa-cis-decaprenyl diphosphate  (intracellular)
   Genes: MetaCyc_GH94_3300_MONOMER

771. MNXR21372_i, EC 2.4.1.-
   H(+) + ω, mono-trans,octa-cis-decaprenyl diphosphate + a peptidoglycan dimer (mycobacteria) <-> 2 N-acetylglucosamine--N-acetylmuramyl-(pentapeptide) pyrophosphoryl-decaprenol  (intracellular)

772. MNXR21181_i
   4 H2O + 2 a peptidoglycan dimer (mycobacteria) <-> H(+) + a peptidoglycan with L,D cross-links (mycobacteria) + 4 D-alanine zwitterion + ω, mono-trans,octa-cis-decaprenyl diphosphate  (intracellular)

773. MNXR62358_i, EC 3.4.16.4
   H(+) + a peptidoglycan with D,D cross-link (E. faecium) + 4 D-alanine zwitterion + Undecaprenyl diphosphate <-> 2 a peptidoglycan dimer (E. faeciums) + 3 H2O  (intracellular)
   Genes: MetaCyc_GH94_182_MONOMER or MetaCyc_GH94_501_MONOMER

774. MNXR62357_i, EC 2.4.1.129
   H(+) + a peptidoglycan dimer (E. faeciums) + Undecaprenyl diphosphate <-> 2 N-acetylmuramoyl-L-alanyl-D-isoglutaminyl-N-(β-D-asparaginyl)-L-lysyl-D-alanyl-D-alanine-diphosphoundecaprenyl-N-acetylglucosamine  (intracellular)
   Genes: MetaCyc_GH94_3135_MONOMER or MetaCyc_GH94_3300_MONOMER or MetaCyc_GH94_3745_MONOMER

775. MNXR62348_i, EC 3.4.16.4
   a peptidoglycan dimer (meso-diaminopimelate containing) + 2 H2O <-> a peptidoglycan with D,D cross-links (meso-diaminopimelate containing) + 2 D-alanine zwitterion + Undecaprenyl diphosphate  (intracellular)
   Genes: MetaCyc_GH94_182_MONOMER or MetaCyc_GH94_501_MONOMER

776. MNXR62278_i, EC 3.4.16.4
   H(+) + a peptidoglycan with D,D cross-link (S. aureus) + 4 D-alanine zwitterion + Undecaprenyl diphosphate <-> 2 a peptidoglycan dimer (S. aureus) + 3 H2O  (intracellular)
   Genes: MetaCyc_GH94_182_MONOMER or MetaCyc_GH94_501_MONOMER

777. MNXR62347_i, EC 2.4.1.129
   H(+) + a peptidoglycan dimer (S. aureus) + Undecaprenyl diphosphate <-> 2 undecaprenyldiphospho-N-acetyl-(N-acetylglucosaminyl)muramoyl-L-alanyl-D-isoglutaminyl-(glycyl)5-L-lysyl-D-alanyl-D-alanine  (intracellular)
   Genes: MetaCyc_GH94_3135_MONOMER or MetaCyc_GH94_3300_MONOMER or MetaCyc_GH94_3745_MONOMER

778. MNXR19851_i, EC 3.4.16.4
   D-alanine zwitterion + a N-acetylglucosamine--N-acetylmuramyl-(tetrapeptide) pyrophosphoryl-undecaprenol <-> a lipid II + H2O  (intracellular)
   Genes: MetaCyc_GH94_182_MONOMER or MetaCyc_GH94_501_MONOMER

779. MNXR61525_i, EC 2.4.1.129
   undecaprenyldiphosphonato-N-acetyl-(N-acetylglucosaminyl)muramoyl-L-alanyl-gamma-D-glutamyl-L-lysyl-D-alanyl-D-alanine + peptidoglycan <-> peptidoglycan + Undecaprenyl diphosphate  (intracellular)
   Genes: MetaCyc_GH94_3135_MONOMER or MetaCyc_GH94_3300_MONOMER or MetaCyc_GH94_3745_MONOMER

780. MNXR61699_i, EC 3.2.1.17
   H2O + peptidoglycan <-> N-acetyl-D-glucosamine + a peptidoglycan with cleaved N-acetyl-glucosamine  (intracellular)
   Genes: MetaCyc_GH94_912_MONOMER or MetaCyc_GH94_1941_MONOMER or MetaCyc_GH94_2071_MONOMER

781. MNXR62645_i, EC 3.2.1.52
   H2O + beta-D-GlcpNAc-(1->4)-beta-D-GlcpNAc-(1->4)-beta-D-GlcpNAc <-> N-acetyl-D-glucosamine + N,N'-diacetylchitobiose  (intracellular)
   Genes: MetaCyc_GH94_939_MONOMER

782. MNXR63920_i, EC 2.4.1.129
   H(+) + a peptidoglycan dimer (meso-diaminopimelate containing) + Undecaprenyl diphosphate <-> 2 N-acetylmuramoyl-L-alanyl-D-glutamyl-meso-2,6-diaminopimelyl-D-alanyl-D-alanine-diphosphoundecaprenyl-N-acetylglucosamine  (intracellular)
   Genes: MetaCyc_GH94_3059_MONOMER or MetaCyc_GH94_3135_MONOMER or MetaCyc_GH94_3300_MONOMER or MetaCyc_GH94_3745_MONOMER

783. MNXR62355_i, EC 2.4.1.129
   H(+) + a peptidoglycan dimer (tetrapeptide) + Undecaprenyl diphosphate <-> 2 N-acetylmuramoyl-L-alanyl-D-isoglutaminyl-N-(β-D-asparaginyl)-L-lysyl-D-alanine-diphosphoundecaprenyl-N-acetylglucosamine  (intracellular)
   Genes: MetaCyc_GH94_3135_MONOMER or MetaCyc_GH94_3300_MONOMER or MetaCyc_GH94_3745_MONOMER

784. MNXR24206_i, EC 2.7.7.-
   an insertion sequence element IS30 <-> an insertion sequence IS30 with integrated transposon  (intracellular)
   Genes: MetaCyc_GH94_2673_MONOMER

785. MNXR62415_i, EC 3.2.1.52
   H2O + an N-acetyl-D-galactosalaminyl-[glycoprotein] <-> Polysaccharide + N-acetyl-beta-D-galactosamine  (intracellular)
   Genes: MetaCyc_GH94_939_MONOMER

786. ATP:1,6-anhydro-N-acetylmuramate 6-phosphotransferase (MNXR726_i), EC 2.7.1.170
   H2O + 1,6-anhydro-N-acetyl-beta-muramate + ATP <-> H(+) + N-acetyl-beta-muramate 6-phosphate + ADP  (intracellular)
   Genes: MetaCyc_GH94_372_MONOMER

787. MNXR24138_i, EC 4.2.99.18
   a DNA containing a apyrimidinic site <-> a damaged DNA pyrimidine  (intracellular)
   Genes: MetaCyc_GH94_41_MONOMER or MetaCyc_GH94_877_MONOMER

788. MNXR61838_i, EC 5.99.1.3
   ATP + double-stranded DNA <-> a negatively supercoiled DNA + ADP + phosphate  (intracellular)
   Genes: MetaCyc_GH94_3_MONOMER or MetaCyc_GH94_776_MONOMER or MetaCyc_GH94_835_MONOMER

789. MNXR20040_i, EC 5.99.1.2
   a negatively supercoiled DNA <-> a relaxed DNA  (intracellular)
   Genes: MetaCyc_GH94_837_MONOMER or MetaCyc_GH94_3741_MONOMER or MetaCyc_GH94_3806_MONOMER

790. MNXR2316_i, EC 6.3.3.2
   (6R)-5,10-methenyltetrahydrofolate + ADP + phosphate <-> (6S)-5-formyltetrahydrofolate(2-) + ATP  (intracellular)
   Genes: MetaCyc_GH94_3718_MONOMER

791. MNXR61953_i, EC 3.1.1.25
   H(+) + D-galactonate <-> D-glucono-1,4-lactone + H2O  (intracellular)

792. MNXR20621_i, EC 1.11.1.7
   2 H2O + 2 a phenoxyl radical of a phenolic donor <-> a phenolic donor + hydrogen peroxide  (intracellular)
   Genes: MetaCyc_GH94_707_MONOMER

793. MNXR20666_i, EC 3.1.3.48
   H2O + a protein-L-tyrosine phosphate <-> a [protein]-L-tyrosine + phosphate  (intracellular)
   Genes: MetaCyc_GH94_3885_MONOMER or MetaCyc_GH94_1839_MONOMER or MetaCyc_GH94_1840_MONOMER or MetaCyc_GH94_3636_MONOMER

794. MNXR24434_i, EC 3.1.3.12
   trehalose-trans-methoxy-mono-mycolate + phosphate <-> 6-O-trans-methoxy-mycolyl-trehalose-6-phosphate + H2O  (intracellular)
   Genes: MetaCyc_GH94_4289_MONOMER

795. MNXR62753_i, EC 4.2.2.3
   alginate <-> an oligosaccharides with 4-deoxy-α-D-gluc-4-enuronosyl end  (intracellular)
   Genes: MetaCyc_GH94_3628_MONOMER

796. MNXR62754_i
   4-deoxy-β-L-threo-hex-4-enopyranuronose <-> an oligosaccharides with 4-deoxy-α-D-gluc-4-enuronosyl end  (intracellular)

797. MNXR24433_i, EC 3.1.3.12
   trehalose-cis-methoxy-mono-mycolate + phosphate <-> 6-O-cis-methoxy-mycolyl-trehalose-6-phosphate + H2O  (intracellular)
   Genes: MetaCyc_GH94_4289_MONOMER

798. MNXR61833_i, EC 4.2.2.3
   alginate <-> oligosaccharides with 4-deoxy-α-L-erythro-hex-4-enopyranuronosyl end  (intracellular)
   Genes: MetaCyc_GH94_3628_MONOMER

799. MNXR24436_i, EC 3.1.3.12
   trehalose-trans-keto-mono-mycolate + phosphate <-> 6-O-trans-keto-mycolyl-trehalose-6-phosphate + H2O  (intracellular)
   Genes: MetaCyc_GH94_4289_MONOMER

800. MNXR24432_i, EC 3.1.3.12
   alpha,alpha'-trehalose 6-mycolate + phosphate <-> 6-O-mycolyl-trehalose-6-phosphate + H2O  (intracellular)
   Genes: MetaCyc_GH94_4289_MONOMER

801. MNXR61929_i, EC 4.1.99.3
   cyclobutadipyrimidine <-> DNA-Adjacent-Pyrimidines  (intracellular)
   Genes: MetaCyc_GH94_618_MONOMER

802. MNXR24435_i, EC 3.1.3.12
   trehalose-cis-keto-mono-mycolate + phosphate <-> 6-O-cis-keto-mycolyl-trehalose-6-phosphate + H2O  (intracellular)
   Genes: MetaCyc_GH94_4289_MONOMER

803. MNXR19655_i, EC 3.1.22.4
   DNA combined with exogenous DNA to form a recombinational junction <-> resolution of recombinational junction formation of two intact strands  (intracellular)
   Genes: MetaCyc_GH94_380_MONOMER

804. MNXR62032_i, EC 5.1.99.1
   (S)-methylmalonyl-CoA <-> (R)-methylmalonyl-CoA  (intracellular)

805. D-arabinose-5-phosphate aldose-ketose-isomerase (MNXR300_i), EC 5.3.1.13
   D-arabinose 5-phosphate <-> D-ribulose 5-phosphate(2-)  (intracellular)
   Genes: MetaCyc_GH94_268_MONOMER

806. MNXR63873_i, EC 2.7.7.-
   single-stranded DNA <-> a short RNA Segment  (intracellular)
   Genes: MetaCyc_GH94_2458_MONOMER

807. MNXR24139_i, EC 3.2.2.23
   an AP(apurinic or apyrimidinic) site created by glycosylic bond cleavage <-> a damaged DNA (purine or pyrimidine)  (intracellular)
   Genes: MetaCyc_GH94_254_MONOMER

808. MNXR62606_i, EC 3.1.1.29
   H2O + Asn-tRNA(Asn) <-> 2 H(+) + L-asparagine zwitterion + tRNA(Asn)  (intracellular)
   Genes: MetaCyc_GH94_247_MONOMER

809. MNXR63871_i
   ADP + single-stranded DNA + phosphate <-> a supercoiled duplex DNA + ATP  (intracellular)
   Genes: MetaCyc_GH94_4187_MONOMER or MetaCyc_GH94_1050_MONOMER or MetaCyc_GH94_1204_MONOMER or MetaCyc_GH94_1529_MONOMER or MetaCyc_GH94_1943_MONOMER or MetaCyc_GH94_2477_MONOMER or MetaCyc_GH94_2994_MONOMER or MetaCyc_GH94_3219_MONOMER or MetaCyc_GH94_3351_MONOMER or MetaCyc_GH94_3542_MONOMER

810. MNXR10991_i, EC 3.5.2.2
   H(+) + N-carbamoylglycine <-> hydantoin + H2O  (intracellular)
   Genes: MetaCyc_GH94_4080_MONOMER

811. MNXR20037_i, EC 5.3.3.14
   a cis-Δ3-decenoyl-[acp] <-> a trans-Δ2-decenoyl-[acp]  (intracellular)

812. MNXR20632_i, EC 2.7.11.5
   a phosphorylated isocitrate dehydrogenase + ADP <-> an isocitrate dehydrogenase + ATP  (intracellular)
   Genes: MetaCyc_GH94_127_MONOMER

813. MNXR61732_i, EC 3.2.1.96
   H2O + a glycopeptide-D-mannosyl-N4-(N-acetyl-D-glucosaminyl)2-asparagine <-> a glycopeptide-D-mannosyl-N4-N-acetyl-D-glucosamine + N-acetyl-D-glucosamine-asparagine  (intracellular)
   Genes: MetaCyc_GH94_2322_MONOMER

814. MNXR62102_i, EC 2.5.1.17
   ATP + cob(I)yrinate a,c-diamide <-> adenosylcob(III)yrinate a,c-diamide + triphosphate(4-)  (intracellular)
   Genes: MetaCyc_GH94_2938_MONOMER or MetaCyc_GH94_2701_MONOMER

815. MNXR24087_i, EC 3.1.3.-
   H2O + a protein L-serine phosphate <-> a [protein]-L-serine + phosphate  (intracellular)
   Genes: MetaCyc_GH94_2312_MONOMER

816. ATP:protein phosphotransferase (MNXR59119_i), EC 2.7.1.13, 2.7.11.1, 2.7.11.10, 2.7.11.11, 2.7.11.12, 2.7.11.13, 2.7.11.17, 2.7.11.21, 2.7.11.22, 2.7.11.24, 2.7.11.25, 2.7.11.30, 2.7.11.8, 2.7.11.9, 2.7.12.1, 2.7.12.2
   ATP + protein polypeptide chain <-> a phosphoprotein + ADP  (intracellular)
   Genes: MetaCyc_GH94_260_MONOMER or MetaCyc_GH94_422_MONOMER or MetaCyc_GH94_2078_MONOMER or MetaCyc_GH94_2311_MONOMER

817. beta-Lactamhydrolase (MNXR37040_i), EC 3.5.2.6
   beta-lactam + H2O <-> a substituted β-amino acid  (intracellular)
   Genes: MetaCyc_GH94_4023_MONOMER or MetaCyc_GH94_4439_MONOMER or MetaCyc_GH94_4590_MONOMER or MetaCyc_GH94_4778_MONOMER or MetaCyc_GH94_4883_MONOMER or MetaCyc_GH94_3876_MONOMER or MetaCyc_GH94_4020_MONOMER

818. MNXR12826_i, EC 3.4.17.11
   H2O + folate <-> 4-\{[(2-amino-4-hydroxypteridin-6-yl)methyl]amino\}benzoate + glutamate(1-)  (intracellular)
   Genes: MetaCyc_GH94_3433_MONOMER

819. MNXR20571_i, EC 5.1.3.8
   an N-acyl-D-mannosamine <-> an N-acyl-D-glucosamine  (intracellular)
   Genes: MetaCyc_GH94_3393_MONOMER

820. MNXR20475_i, EC 2.7.1.95
   H(+) + a kanamycin-3-phosphate + ADP <-> kanamycins + ATP  (intracellular)
   Genes: MetaCyc_GH94_391_MONOMER or MetaCyc_GH94_2201_MONOMER

821. MNXR63918_i, EC 3.1.2.-
   H2O + 3-trans,5-cis-tetradecadienoyl-CoA <-> H(+) + CoA + 3-trans,5-cis-tetradecadienoate  (intracellular)

822. MNXR63919_i
   3-trans,5-cis-tetradecadienoyl-CoA <-> 2-trans,5-cis-tetradecadienoyl-CoA  (intracellular)

823. MNXR24269_i
   H2O + 2-trans,5-cis-tetradecadienoyl-CoA <-> 3-hydroxy-5-cis-tetradecenoyl-CoA  (intracellular)
   Genes: MetaCyc_GH94_3893_MONOMER or MetaCyc_GH94_3943_MONOMER or MetaCyc_GH94_4035_MONOMER or MetaCyc_GH94_4036_MONOMER or MetaCyc_GH94_4539_MONOMER or MetaCyc_GH94_4770_MONOMER or MetaCyc_GH94_101_MONOMER or MetaCyc_GH94_117_MONOMER or MetaCyc_GH94_158_MONOMER or MetaCyc_GH94_352_MONOMER or MetaCyc_GH94_2199_MONOMER or MetaCyc_GH94_2665_MONOMER or MetaCyc_GH94_3159_MONOMER or MetaCyc_GH94_3160_MONOMER

824. MNXR9565_i, EC 1.14.11.34
   H(+) + H2O + guanidine + (S)-1-pyrroline-5-carboxylate <-> H(+) + N(omega)-hydroxyarginine  (intracellular)

825. MNXR62706_i
   5-dehydro-4-deoxy-D-glucuronate <-> 4-deoxy-β-L-threo-hex-4-enopyranuronose  (intracellular)

826. MNXR48354_i, EC 5.4.99.12
   a tRNA pseudouridine38-40 <-> a tRNA uridine38-40  (intracellular)
   Genes: MetaCyc_GH94_1137_MONOMER or MetaCyc_GH94_2169_MONOMER

827. MNXR930_i, EC 2.3.1.65
   H(+) + CoA + taurocholate <-> taurine + choloyl-CoA  (intracellular)
   Genes: MetaCyc_GH94_2117_MONOMER

828. MNXR62778_i
   H(+) + H2O + N-methylmyosmine <-> H(+) + pseudooxynicotine  (intracellular)

829. D-5-monosubstituted-hydantoin racemase (MNXR24014_i), EC 5.1.99.5
   a D-5-monosubstituted hydantoin <-> an L-5-monosubstituted hydantoin  (intracellular)
   Genes: MetaCyc_GH94_4079_MONOMER or MetaCyc_GH94_4081_MONOMER or MetaCyc_GH94_1902_MONOMER

830. BIOMASS_REACTION
   glycine + L-tyrosine zwitterion + L-aspartate(1-) + L-lysinium(1+) + L-threonine zwitterion + L-isoleucine zwitterion + L-leucine zwitterion + L-valine zwitterion + L-argininium(1+) + L-asparagine zwitterion + glutamate(1-) + L-glutamine zwitterion + L-proline + L-histidine zwitterion + L-alanine zwitterion + L-serine + L-cysteine zwitterion + L-methionine zwitterion + L-phenylalanine + L-tryptophan zwitterion + AMP + GMP(3-) + CMP + UMP(2-) + dAMP + dGMP(2-) + dCMP(2-) + dTMP + glycogen + ATP -> ADP + phosphate + biomass  (biomass)

831. MNXR20651_i, EC 2.7.4.1
   ATP + long chain polyphosphate <-> long chain polyphosphate + ADP  (intracellular)
   Genes: MetaCyc_GH94_2047_MONOMER

832. aryl-sulfate sulfohydrolase (MNXR59230_i), EC 3.1.6.1
   H(+) + phenol + sulfate <-> aryl sulfate + H2O  (intracellular)
   Genes: MetaCyc_GH94_1165_MONOMER

833. Arylsulfate:phenol sulfotransferase (MNXR59435_i), EC 2.8.2.22
   aryl sulfate + phenol <-> aryl sulfate + phenol  (intracellular)
   Genes: MetaCyc_GH94_2569_MONOMER

834. MNXR62052_i, EC 2.4.2.6
   a 2-deoxy-D-ribosyl-base + nucleobase <-> a 2-deoxy-D-ribosyl-base + nucleobase  (intracellular)
   Genes: MetaCyc_GH94_697_MONOMER

835. MNXR63593_i, EC 1.11.1.7
   hydrogen peroxide + 2 Betanidin <-> betanidin quinone + 2 H2O + Betanidin  (intracellular)
   Genes: MetaCyc_GH94_707_MONOMER

836. MNXR19827_i, EC 3.4.11.-, 3.4.11.2, 3.4.21.-
   polypeptide <-> 2 polypeptide  (intracellular)
   Genes: MetaCyc_GH94_2296_MONOMER